Cardiolipin Biosynthesis CL(12:0/15:0/18:0/27:1(9Z)) (SMP0006096, PW006894)

Organism: Saccharomyces cerevisiae
Category: Metabolite Pathway / Metabolic

Summary
The biosynthesis of cardiolipin (CL) begins in the endoplasmic reticulum. Glycerone phosphate interacts with an NADPH resulting in the release of NADP and glycerol 3-phosphate. Glycerol 3-phosphate reacts with glycerol-3-phosphate O-acyltransferase resulting in the release of 1-acyl-sn-glycerol 3-phosphate (lysophosphatidic acid or LysoPA). The resulting compound reacts with an acyl-CoA via lysophosphatidate acyltransferase, resulting in the release of a phosphatidic acid (PA or 1,2-diacyl-sn-glycerol 3-phosphate). Phosphatidic acid is transported to the mitochondrial outer membrane. Once in, it gets transported into the mitochondrial inner membrane. The phosphatidic acid reacts with cytidine triphosphate through a phosphatidate cytidyltransferase resulting in the release of a CDP-diacylglycerol (CDP-DG). The resulting compound reacts with a glycerol 3-phosphate through a CDP-diacylglycerol-glycerol-3-phosphate 3-phosphatidyltransferase resulting in the release of cytidine monophosphate and phosphatidylglycerophosphate (PGP). PGP reacts with phosphatidylglycerophosphatase GEP4 resulting in the release of phosphatidylglycerol (PG). PG reacts with a CDP-DG through a cardiolipin synthase resulting in the release of CL and cytidine monophosphate. Cardiolipin remodelling begins with the removal of an acyl chain to form 1-monolysocardiolipin (1-MLCL) via the lipase Cld1p. This is followed by the enzyme Taz1p transferring an acyl chain from a phospholipid (e.g. phosphatidylcholine) to reform cardiolipin.

Reactions
1. Hydrogen Ion + Glycerone phosphate + NADPH => NADP + Glycerol 3-phosphate
2. (2E)-Hexadecenoyl-CoA + Glycerol 3-phosphate => Coenzyme A + 1-palmitoylglycerol 3-phosphate; catalysed by Glycerol-3-phosphate O-acyltransferase (GPT2, SCT1)
3. Palmityl-CoA + 1-palmitoylglycerol 3-phosphate => Coenzyme A + PA(12:0/15:0); catalysed by oleoyl-CoA: lysophosphatidate acyltransferase (LOA1, ALE1, TGL4, SLC1, TGL5)
4. Transport: PA(12:0/15:0) [Mitochondrial Outer Membrane] => PA(12:0/15:0) [Inner Membrane]; transporter: Ups1/Mdm35p heterodimer (UPS1, MDM35)
5. Transport: PA(12:0/15:0) [Endoplasmic Reticulum] => PA(12:0/15:0) [Mitochondrial Outer Membrane]; transporter: ERMES COMPLEX (MMM1, MDM12, MDM10, MDM34)
6. Cytidine triphosphate + Hydrogen Ion + PA(12:0/15:0) => CDP-DG(12:0/15:0) + Pyrophosphate; catalysed by Phosphatidate cytidylyltransferase (CDS1, TAM41); EC 2.7.7.41
7. CDP-DG(12:0/15:0) + Glycerol 3-phosphate => Cytidine monophosphate + PGP(16:0/16:0) + Hydrogen Ion; catalysed by CDP-diacylglycerol--glycerol-3-phosphate 3-phosphatidyltransferase (PGS1); EC 2.7.8.5
8. Water + PGP(16:0/16:0) => PG(16:0/16:0) + Phosphate; catalysed by Phosphatidylglycerophosphatase GEP4, mitochondrial (GEP4); EC 3.1.3.27
9. CDP-DG(18:0/27:1(9Z)) + PG(16:0/16:0) => Cytidine monophosphate + Hydrogen Ion + CL(12:0/15:0/18:0/27:1(9Z)); catalysed by Cardiolipin synthase (CMP-forming) (CRD1); EC 2.7.8.41
10. CL(12:0/15:0/18:0/27:1(9Z)) => CL(12:0/15:0/18:0/27:1(9Z)) (the change is not specified)
11. CL(12:0/15:0/18:0/27:1(9Z)) => 1-MLCL(0:0/12:0/15:0/18:0); catalysed by lipase Cldp1 (CENPK1137D_3078)
12. 1-MLCL(0:0/12:0/15:0/18:0) => 2-MLCL(12:0/15:0/18:0/0:0)
13. 2-MLCL(12:0/15:0/18:0/0:0) => 2-MLCL(12:0/15:0/18:0/0:0) (the change is not specified)
14. 2-MLCL(12:0/15:0/18:0/0:0) => CL(12:0/15:0/18:0/27:1(9Z)); catalysed by transacylase Taz1p (CENPK1137D_1833)

Proteins
Glycerol-3-phosphate O-acyltransferase 2 (GPT2, P36148); Glycerol-3-phosphate O-acyltransferase 1 (SCT1, P32784); acyl-CoA:lyso-phospholipid acyltransferase (ALE1, Q08548); Probable 1-acyl-sn-glycerol-3-phosphate acyltransferase (SLC1, P33333); Lipase 4 (TGL4, P36165); Lysophosphatidic acid:oleoyl-CoA acyltransferase 1 (LOA1, Q06508); Lipase 5 (TGL5, Q12043); CDP-diacylglycerol--glycerol-3-phosphate 3-phosphatidyltransferase (PGS1, P25578); Phosphatidate cytidylyltransferase, mitochondrial (TAM41, P53230); Phosphatidylglycerophosphatase GEP4, mitochondrial (GEP4, P38812); Protein UPS1, mitochondrial (UPS1, Q05776); Mitochondrial distribution and morphology protein 34 (MDM34, P53083); Phosphatidate cytidylyltransferase (CDS1, P38221); Mitochondrial distribution and morphology protein 35 (MDM35, O60200); Maintenance of mitochondrial morphology protein 1 (MMM1, P41800); Mitochondrial distribution and morphology protein 10 (MDM10, P18409); Mitochondrial distribution and morphology protein 12 (MDM12, Q92328); Cardiolipin synthase (CMP-forming) (CRD1, Q07560); lipase Cldp1 (CENPK1137D_3078, N1P9W4); transacylase Taz1p (CENPK1137D_1833, N1NWI7)

Metabolites
(2E)-Hexadecenoyl-CoA; 1-MLCL(0:0/12:0/15:0/18:0); 1-palmitoylglycerol 3-phosphate; 2-MLCL(12:0/15:0/18:0/0:0); CDP-DG(12:0/15:0); CDP-DG(18:0/27:1(9Z)); CL(12:0/15:0/18:0/27:1(9Z)); Coenzyme A; Cytidine monophosphate; Cytidine triphosphate; Glycerol 3-phosphate; Glycerone phosphate; Hydrogen Ion; NADP; NADPH; PA(12:0/15:0); PG(16:0/16:0); PGP(16:0/16:0); Palmityl-CoA; Phosphate; Pyrophosphate; Water

References
PMID 8196651, PMID 7961476, PMID 15210723, PMID 7476212, PMID 8789261, PMID 9169874, PMID 11544256, PMID 8196765, PMID 24374639, PMID 7608137, PMID 1332308, PMID 8972579, PMID 8203164